One subsystem of Model Exported from COBRA Toolbox (emilpaulitz/PCM), a genome-scale metabolic model of an organism or community that the file does not name: 3 reactions and 7 genes.

- 2 Glutathione + Adenosine 5-phosphosulfate → Adenosine 5-monophosphate + 2 H+, proton + Sulfite + Glutathione disulfide in the chloroplast. APS reductase (EC 1.8.4.9), encoded by ATTul_0_1G55190 or ATTul_0_4G14450 or ATTul_0_4G29510.
- Adenosine 5-triphosphate + Sulfate + H+, proton → Diphosphate, Pyrophosphate + Adenosine 5-phosphosulfate in the chloroplast. ATP sulfurylase (EC 2.7.7.4), encoded by ATTul_0_3G31980 or ATTul_0_4G22260 or ATTul_0_5G42660.
- 7 H+, proton + Sulfite + 6 Reduced ferredoxin → 3 H2O, water + 6 Oxidized ferredoxin + Hydrosulfide in the chloroplast. SO3 reductase (EC 1.8.7.1), encoded by ATTul_0_5G13360.

Subsystem: sulfur assimilation